# Biosynthesis of nucleotide sugars - Moniliophthora perniciosa
KEGG pathway mpr01250
Organism: Moniliophthora perniciosa (Eukaryotes > Fungi > Basidiomycetes > Agaricomycetes)
The steps and any description are KEGG's general ones. This genome's genes are matched to them by orthology.
Class: Pathway map

## UDP-Glc biosynthesis, Glc => UDP-Glc (module M00549, complete in this genome)
1. alpha-D-Glucose => alpha-D-Glucose 6-phosphate. ATP + alpha-D-Glucose <=> ADP + alpha-D-Glucose 6-phosphate (R01786, EC 2.7.1.1). Catalysed by hexokinase: MPER_06863.
2. alpha-D-Glucose 6-phosphate => D-Glucose 1-phosphate. D-Glucose 1-phosphate <=> alpha-D-Glucose 6-phosphate (R00959, EC 5.4.2.2). Catalysed by phosphoglucomutase: MPER_15840.
3. D-Glucose 1-phosphate => UDP-glucose. UTP + D-Glucose 1-phosphate <=> Diphosphate + UDP-glucose (R00289, EC 2.7.7.9). Catalysed by UTP--glucose-1-phosphate uridylyltransferase: MPER_00353.

## UDP-GlcNAc biosynthesis, eukaryotes, Fru-6P => UDP-GlcNAc (module M00892, partly present)
1. D-Fructose 6-phosphate => D-Glucosamine 6-phosphate. L-Glutamine + D-Fructose 6-phosphate <=> L-Glutamate + D-Glucosamine 6-phosphate (R00768, EC 2.6.1.16). Catalysed by glutamine---fructose-6-phosphate transaminase (isomerizing): MPER_09039.
2. D-Glucosamine 6-phosphate => N-Acetyl-D-glucosamine 6-phosphate. Reaction R02058. No gene is listed for this step.
3. N-Acetyl-D-glucosamine 6-phosphate => N-Acetyl-alpha-D-glucosamine 1-phosphate. Reaction R08193. No gene is listed for this step.
4. N-Acetyl-alpha-D-glucosamine 1-phosphate => UDP-N-acetyl-alpha-D-glucosamine. UTP + N-Acetyl-alpha-D-glucosamine 1-phosphate <=> Diphosphate + UDP-N-acetyl-alpha-D-glucosamine (R00416, EC 2.7.7.23). Catalysed by UDP-N-acetylglucosamine/UDP-N-acetylgalactosamine diphosphorylase: MPER_08114.

## UDP-Xyl/L-Ara biosynthesis, UDP-Glc => UDP-Xyl => UDP-L-Ala (module M00997, partly present)
1. UDP-glucose => UDP-glucuronate. UDP-glucose + H2O + 2 NAD+ <=> UDP-glucuronate + 2 NADH + 2 H+ (R00286, EC 1.1.1.22). Catalysed by UDPglucose 6-dehydrogenase: MPER_11684.
2. UDP-glucuronate => UDP-D-xylose. UDP-glucuronate <=> UDP-D-xylose + CO2 (R01384, EC 4.1.1.35). Catalysed by UDP-glucuronate decarboxylase: MPER_12781.
3. UDP-D-xylose <=> UDP-L-arabinose. Reaction R01473. No gene is listed for this step.

## GDP-Man biosynthesis, Man => GDP-Man (module M01015, partly present)
1. D-Mannose => D-Mannose 6-phosphate. ATP + D-Mannose <=> ADP + D-Mannose 6-phosphate (R01326, EC 2.7.1.1). Catalysed by hexokinase: MPER_06863.
2. D-Mannose 6-phosphate => D-Mannose 1-phosphate. Reaction R01818. No gene is listed for this step.
3. D-Mannose 1-phosphate => GDP-mannose. GTP + D-Mannose 1-phosphate <=> Diphosphate + GDP-mannose (R00885, EC 2.7.7.13). Catalysed by mannose-1-phosphate guanylyltransferase: MPER_01495.

## Further reactions
- N-Acetyl-alpha-D-galactosamine 1-phosphate => UDP-N-acetyl-D-galactosamine. UTP + N-Acetyl-alpha-D-galactosamine 1-phosphate <=> Diphosphate + UDP-N-acetyl-D-galactosamine (R10183, EC 2.7.7.83). Catalysed by UDP-N-acetylglucosamine/UDP-N-acetylgalactosamine diphosphorylase: MPER_08114.
- myo-Inositol => D-Glucuronate. myo-Inositol + Oxygen <=> D-Glucuronate + H2O (R01184, EC 1.13.99.1). Catalysed by inositol oxygenase: MPER_15012.
- UDP-glucose <=> UDP-alpha-D-galactose (R00291, EC 5.1.3.2). Catalysed by UDP-glucose 4-epimerase: MPER_10400.
- alpha-D-Glucose 6-phosphate <=> D-Fructose 6-phosphate (R13199, EC 5.3.1.9). Catalysed by glucose-6-phosphate isomerase: MPER_13069.
- D-Fructose => D-Fructose 6-phosphate. ATP + D-Fructose <=> ADP + D-Fructose 6-phosphate (R00760, EC 2.7.1.1). Catalysed by hexokinase: MPER_06863.
- D-Glucosamine => D-Glucosamine 6-phosphate. ATP + D-Glucosamine <=> ADP + D-Glucosamine 6-phosphate (R01961, EC 2.7.1.1). Catalysed by hexokinase: MPER_06863.
- N-Acetyl-D-galactosamine => N-Acetyl-alpha-D-galactosamine 1-phosphate. N-Acetyl-D-galactosamine + ATP <=> N-Acetyl-alpha-D-galactosamine 1-phosphate + ADP (R08967, EC 2.7.1.157). Catalysed by N-acetylgalactosamine kinase: MPER_03299.

## Modules complete in this genome
- UDP-Glc biosynthesis, Glc => UDP-Glc (M00549)
